GCA_900200035.1 (dienerlab/2026_strain_course): pyridoxal 5'-phosphate salvage I
Organism: an organism or community that the file does not name
9 reactions and 5 genes.

- NADP + Pyridoxol <-> H+ + NADPH + Pyridoxal in the cytosol. Pyridoxine:NADP+ 4-oxidoreductase (EC 1.1.1.65), encoded by FZTC01000023_1_92.
- ATP + Pyridoxal -> H+ + ADP + Pyridoxal phosphate in the cytosol. ATP:pyridoxal 5'-phosphotransferase (EC 2.7.1.35), encoded by FZTC01000019_1_625 or FZTC01000022_1_293.
- NAD + Pyridoxine phosphate <-> H+ + NADH + Pyridoxal phosphate in the cytosol. pyridoxine 5'-phosphate oxidase (anaerboic (EC 1.4.3.5), encoded by FZTC01000019_1_627.
- H2O + O2 + PM -> NH3 + H2O2 + Pyridoxal in the cytosol. Pyridoxamine:oxygen oxidoreductase (deaminating) (EC 1.4.3.5), encoded by FZTC01000019_1_627.
- O2 + Pyridoxol -> H2O2 + Pyridoxal in the cytosol. Pyridoxine:oxygen oxidoreductase (deaminating) (EC 1.4.3.5), encoded by FZTC01000015_1_515 or FZTC01000019_1_627.
- ATP + Pyridoxol -> H+ + ADP + Pyridoxine phosphate in the cytosol. ATP:pyridoxine 5'-phosphotransferase (EC 2.7.1.35), encoded by FZTC01000019_1_625 or FZTC01000022_1_293.
- O2 + Pyridoxine phosphate -> H2O2 + Pyridoxal phosphate in the cytosol. Pyridoxine 5-phosphate:oxygen oxidoreductase (deaminating) (EC 1.4.3.5), encoded by FZTC01000019_1_627.
- ATP + PM -> H+ + ADP + Pyridoxamine phosphate in the cytosol. ATP:pyridoxal 5'-phosphotransferase (EC 2.7.1.35), encoded by FZTC01000019_1_625 or FZTC01000022_1_293.
- H2O + O2 + Pyridoxamine phosphate -> NH3 + H2O2 + Pyridoxal phosphate in the cytosol. Pyridoxamine-5'-phosphate:oxygen oxidoreductase (deaminating) (EC 1.4.3.5), encoded by FZTC01000019_1_627.